One subsystem of AGORA 1.03 Alistipes putredinis DSM 17216, a genome-scale metabolic model of Alistipes putredinis DSM 17216: 16 reactions and 18 genes.

1. aspartate kinase, irreversible
   L-aspartate(1-) + ATP -> 4-Phospho-L-aspartate + ADP  (cytosol)
   Genes: g.1522.peg.419 or g.1522.peg.2167

2. aspartate-semialdehyde dehydrogenase, EC 1.2.1.11
   L-Aspartate 4-semialdehyde + NADP+ + phosphate <-> 4-Phospho-L-aspartate + H+ + NADPH  (cytosol)
   Genes: g.1522.peg.2205

3. homoserine dehydrogenase (NADH)
   L-homoserine + NAD+ <-> L-Aspartate 4-semialdehyde + H+ + NADH  (cytosol)
   Genes: g.1522.peg.1251

4. homoserine dehydrogenase (NADPH), EC 1.1.1.3
   L-homoserine + NADP+ <-> L-Aspartate 4-semialdehyde + H+ + NADPH  (cytosol)
   Genes: g.1522.peg.1251

5. homoserine kinase, EC 2.7.1.39
   ATP + L-homoserine -> ADP + H+ + O-phosphonato-L-homoserine(2-)  (cytosol)
   Genes: g.1522.peg.1534

6. Threonine Synthase, EC 4.2.3.1
   H2O + O-phosphonato-L-homoserine(2-) -> phosphate + L-threonine  (cytosol)
   Genes: g.1522.peg.1650

7. L-threonine dehydrogenase, EC 1.1.1.103
   NAD+ + L-threonine -> L-2-amino-3-oxobutanoic acid + H+ + NADH  (cytosol)
   Genes: g.1522.peg.144

8. L-2-amino-3-oxobutanoate decarboxylation (spontaneous), EC 1.1.1.381
   L-2-amino-3-oxobutanoic acid + H+ -> ammonioacetone + CO2  (cytosol)

9. glycine C-acetyltransferase, EC 2.3.1.29, 2.3.1.37
   Acetyl-CoA + Glycine <-> L-2-amino-3-oxobutanoic acid + CoA  (cytosol)
   Genes: g.1522.peg.1981 or g.1522.peg.2169

10. 3-Phospho-D-glycerateNAD+ 2-oxidoreductase
   3-Phospho-D-glycerate + NAD+ <-> 3-phosphonatooxypyruvate(3-) + H+ + NADH  (cytosol)
   Genes: g.1522.peg.488 or g.1522.peg.1657

11. Phosphoserine Transaminase, EC 2.6.1.52
   3-phosphonatooxypyruvate(3-) + L-glutamate(1-) -> 2-Oxoglutarate + O-Phospho-L-serine  (cytosol)
   Genes: g.1522.peg.272

12. Phosphoserine Phosphatase (L-Serine), EC 3.1.3.3
   H2O + O-Phospho-L-serine -> phosphate + L-serine  (cytosol)
   Genes: g.1522.peg.982

13. Glycine Hydroxymethyltransferase, Reversible, EC 2.1.2.1
   L-serine + 5,6,7,8-Tetrahydrofolate <-> Glycine + H2O + 5,10-Methylenetetrahydrofolate  (cytosol)
   Genes: g.1522.peg.1041

14. glycine-cleavage complex, EC 1.4.4.2
   Glycine + H+ + Lipoylprotein -> S-Aminomethyldihydrolipoylprotein + CO2  (cytosol)
   Genes: g.1522.peg.583

15. glycine cleavage complex, EC 2.1.2.10
   S-Aminomethyldihydrolipoylprotein + 5,6,7,8-Tetrahydrofolate -> Dihydrolipolprotein + 5,10-Methylenetetrahydrofolate + Ammonium  (cytosol)
   Genes: g.1522.peg.2135 and g.1522.peg.1141

16. glycine-cleavage complex, EC 1.8.1.4
   Dihydrolipolprotein + NAD+ -> H+ + Lipoylprotein + NADH  (cytosol)
   Genes: g.1522.peg.430 or (g.1522.peg.2135 and unknown genes or (g.1522.peg.2135 and g.1522.peg.583)

Subsystem: Glycine, serine, alanine, and threonine metabolism